Biosynthesis of secondary metabolites - Orrella daihaiensis (part 1 of 2)
KEGG pathway odh01110
Organism: Orrella daihaiensis (Prokaryotes > Bacteria > Betaproteobacteria > Orrella)
Projected from a reference pathway through KEGG orthologs, so not all of it need apply to this organism.
Only part of this genome's gene assignments is listed here.
Class: Pathway map

[Valine/isoleucine biosynthesis, pyruvate => valine / 2-oxobutanoate => isoleucine (module M00019, complete in this genome)]
1) Pyruvate <=> (S)-2-Acetolactate. (S)-2-Acetolactate + CO2 <=> 2 Pyruvate (R00226, EC 2.2.1.6). Catalysed by acetolactate synthase I/II/III large subunit: DHf2319_03580, DHf2319_04315, DHf2319_08840, DHf2319_10590, alsS (DHf2319_12010); acetolactate synthase I/III small subunit: ilvN (DHf2319_03585).
2) (S)-2-Acetolactate <=> 3-Hydroxy-3-methyl-2-oxobutanoic acid (R05071, EC 1.1.1.86). Catalysed by ketol-acid reductoisomerase: ilvC (DHf2319_03590).
3) 3-Hydroxy-3-methyl-2-oxobutanoic acid <=> (R)-2,3-Dihydroxy-3-methylbutanoate. (R)-2,3-Dihydroxy-3-methylbutanoate + NADP+ <=> 3-Hydroxy-3-methyl-2-oxobutanoic acid + NADPH + H+ (R04440, EC 1.1.1.86). Catalysed by ketol-acid reductoisomerase: ilvC.
Alternative to steps 2-3: (S)-2-Acetolactate => (R)-2,3-Dihydroxy-3-methylbutanoate. (R)-2,3-Dihydroxy-3-methylbutanoate + NADP+ <=> (S)-2-Acetolactate + NADPH + H+ (R04439, EC 1.1.1.86). Catalysed by ketol-acid reductoisomerase: ilvC.
4) (R)-2,3-Dihydroxy-3-methylbutanoate <=> 3-Methyl-2-oxobutanoic acid. (R)-2,3-Dihydroxy-3-methylbutanoate <=> 3-Methyl-2-oxobutanoic acid + H2O (R04441, EC 4.2.1.9). Catalysed by dihydroxy-acid dehydratase: ilvD (DHf2319_02545).
5) 3-Methyl-2-oxobutanoic acid <=> L-Valine. L-Valine + 2-Oxoglutarate <=> 3-Methyl-2-oxobutanoic acid + L-Glutamate (R01214, EC 2.6.1.42). Catalysed by branched-chain amino acid aminotransferase: DHf2319_00465.
6) New starting compound: 2-Oxobutanoate <=> (S)-2-Aceto-2-hydroxybutanoate. Pyruvate + 2-Oxobutanoate <=> (S)-2-Aceto-2-hydroxybutanoate + CO2 (R08648, EC 2.2.1.6). Catalysed by acetolactate synthase I/II/III large subunit: DHf2319_03580, DHf2319_04315, DHf2319_08840, DHf2319_10590, alsS; acetolactate synthase I/III small subunit: ilvN.
7) (S)-2-Aceto-2-hydroxybutanoate <=> (R)-3-Hydroxy-3-methyl-2-oxopentanoate (R05069, EC 1.1.1.86). Catalysed by ketol-acid reductoisomerase: ilvC.
8) (R)-3-Hydroxy-3-methyl-2-oxopentanoate <=> (R)-2,3-Dihydroxy-3-methylpentanoate. (R)-2,3-Dihydroxy-3-methylpentanoate + NADP+ <=> (R)-3-Hydroxy-3-methyl-2-oxopentanoate + NADPH + H+ (R05068, EC 1.1.1.86). Catalysed by ketol-acid reductoisomerase: ilvC.
9) (R)-2,3-Dihydroxy-3-methylpentanoate <=> (S)-3-Methyl-2-oxopentanoic acid. (R)-2,3-Dihydroxy-3-methylpentanoate <=> (S)-3-Methyl-2-oxopentanoic acid + H2O (R05070, EC 4.2.1.9). Catalysed by dihydroxy-acid dehydratase: ilvD.
10) (S)-3-Methyl-2-oxopentanoic acid <=> L-Isoleucine. L-Isoleucine + 2-Oxoglutarate <=> (S)-3-Methyl-2-oxopentanoic acid + L-Glutamate (R02199, EC 2.6.1.42). Catalysed by branched-chain amino acid aminotransferase: DHf2319_00465.

[Histidine biosynthesis, PRPP => histidine (module M00026, complete in this genome)]
1) 5-Phospho-alpha-D-ribose 1-diphosphate <=> 1-(5-Phospho-D-ribosyl)-ATP. 1-(5-Phospho-D-ribosyl)-ATP + Diphosphate <=> ATP + 5-Phospho-alpha-D-ribose 1-diphosphate (R01071, EC 2.4.2.17). Catalysed by ATP phosphoribosyltransferase: DHf2319_01340.
2) 1-(5-Phospho-D-ribosyl)-ATP <=> Phosphoribosyl-AMP. 1-(5-Phospho-D-ribosyl)-ATP + H2O <=> Phosphoribosyl-AMP + Diphosphate (R04035, EC 3.6.1.31). Catalysed by phosphoribosyl-ATP pyrophosphohydrolase: DHf2319_01375.
3) Phosphoribosyl-AMP <=> 5-(5-Phospho-D-ribosylaminoformimino)-1-(5-phosphoribosyl)-imidazole-4-carboxamide. Phosphoribosyl-AMP + H2O <=> 5-(5-Phospho-D-ribosylaminoformimino)-1-(5-phosphoribosyl)-imidazole-4-carboxamide (R04037, EC 3.5.4.19). Catalysed by phosphoribosyl-AMP cyclohydrolase: hisI (DHf2319_01370).
4) 5-(5-Phospho-D-ribosylaminoformimino)-1-(5-phosphoribosyl)-imidazole-4-carboxamide <=> N-(5'-Phospho-D-1'-ribulosylformimino)-5-amino-1-(5''-phospho-D-ribosyl)-4-imidazolecarboxamide (R04640, EC 5.3.1.16). Catalysed by phosphoribosylformimino-5-aminoimidazole carboxamide ribotide isomerase: hisA (DHf2319_01360).
5) N-(5'-Phospho-D-1'-ribulosylformimino)-5-amino-1-(5''-phospho-D-ribosyl)-4-imidazolecarboxamide <=> D-erythro-1-(Imidazol-4-yl)glycerol 3-phosphate. N-(5'-Phospho-D-1'-ribulosylformimino)-5-amino-1-(5''-phospho-D-ribosyl)-4-imidazolecarboxamide + L-Glutamine <=> D-erythro-1-(Imidazol-4-yl)glycerol 3-phosphate + 1-(5'-Phosphoribosyl)-5-amino-4-imidazolecarboxamide + L-Glutamate (R04558, EC 4.3.2.10). Catalysed by imidazole glycerol-phosphate synthase subunit HisF: hisF (DHf2319_01365); imidazole glycerol-phosphate synthase subunit HisH: hisH (DHf2319_01355).
6) D-erythro-1-(Imidazol-4-yl)glycerol 3-phosphate <=> 3-(Imidazol-4-yl)-2-oxopropyl phosphate. D-erythro-1-(Imidazol-4-yl)glycerol 3-phosphate <=> 3-(Imidazol-4-yl)-2-oxopropyl phosphate + H2O (R03457, EC 4.2.1.19). Catalysed by imidazoleglycerol-phosphate dehydratase: hisB (DHf2319_01350).
7) 3-(Imidazol-4-yl)-2-oxopropyl phosphate <=> L-Histidinol phosphate. L-Histidinol phosphate + 2-Oxoglutarate <=> 3-(Imidazol-4-yl)-2-oxopropyl phosphate + L-Glutamate (R03243, EC 2.6.1.9). Catalysed by histidinol-phosphate aminotransferase: DHf2319_05045, DHf2319_10195.
8) L-Histidinol phosphate <=> L-Histidinol. L-Histidinol phosphate + H2O <=> L-Histidinol + Orthophosphate (R03013, EC 3.1.3.15). Catalysed by histidinol-phosphatase: DHf2319_10935.
9) L-Histidinol <=> L-Histidinal. L-Histidinol + NAD+ <=> L-Histidinal + NADH + H+ (R03012, EC 1.1.1.23). Catalysed by histidinol dehydrogenase: hisD (DHf2319_01345).
10) L-Histidinal <=> L-Histidine. L-Histidinal + H2O + NAD+ <=> L-Histidine + NADH + H+ (R01163, EC 1.1.1.23). Catalysed by histidinol dehydrogenase: hisD.

[Heme biosynthesis, plants and bacteria, glutamate => heme (module M00121, complete in this genome)]
1) L-Glutamate <=> L-Glutamyl-tRNA(Glu). tRNA(Glu) + L-Glutamate + ATP <=> L-Glutamyl-tRNA(Glu) + Diphosphate + AMP (R05578, EC 6.1.1.17). Catalysed by glutamyl-tRNA synthetase: DHf2319_12125.
2) L-Glutamyl-tRNA(Glu) <=> (S)-4-Amino-5-oxopentanoate. L-Glutamyl-tRNA(Glu) + NADPH + H+ <=> (S)-4-Amino-5-oxopentanoate + tRNA(Glu) + NADP+ (R04109, EC 1.2.1.70). Catalysed by glutamyl-tRNA reductase: DHf2319_12605.
3) (S)-4-Amino-5-oxopentanoate <=> 5-Aminolevulinate. 5-Aminolevulinate <=> (S)-4-Amino-5-oxopentanoate (R02272, EC 5.4.3.8). Catalysed by glutamate-1-semialdehyde 2,1-aminomutase: hemL (DHf2319_12280).
4) 5-Aminolevulinate <=> Porphobilinogen. 2 5-Aminolevulinate <=> Porphobilinogen + 2 H2O (R00036, EC 4.2.1.24). Catalysed by porphobilinogen synthase: hemB (DHf2319_00580).
5) Porphobilinogen <=> Hydroxymethylbilane. 4 Porphobilinogen + H2O <=> Hydroxymethylbilane + 4 Ammonia (R00084, EC 2.5.1.61). Catalysed by hydroxymethylbilane synthase: hemC (DHf2319_09765).
6) Hydroxymethylbilane <=> Uroporphyrinogen III. Hydroxymethylbilane <=> Uroporphyrinogen III + H2O (R03165, EC 4.2.1.75). Catalysed by uroporphyrinogen-III synthase: DHf2319_09760.
7) Uroporphyrinogen III <=> Coproporphyrinogen III. Uroporphyrinogen III <=> Coproporphyrinogen III + 4 CO2 (R03197, EC 4.1.1.37). Catalysed by uroporphyrinogen decarboxylase: DHf2319_12500.
8) Coproporphyrinogen III <=> Protoporphyrinogen IX. Coproporphyrinogen III + Oxygen <=> Protoporphyrinogen IX + 2 CO2 + 2 H2O (R03220, EC 1.3.3.3). Catalysed by coproporphyrinogen III oxidase: hemF (DHf2319_06685). Alternatively: Coproporphyrinogen III + 2 S-Adenosyl-L-methionine <=> Protoporphyrinogen IX + 2 CO2 + 2 L-Methionine + 2 5'-Deoxyadenosine (R06895, EC 1.3.98.3). Catalysed by oxygen-independent coproporphyrinogen III oxidase: hemN (DHf2319_03695).
9) Protoporphyrinogen IX => Protoporphyrin. Reaction R03222 or R09489 or R12605.
10) Protoporphyrin <=> Heme. Protoporphyrin + Fe2+ <=> Heme + 2 H+ (R00310, EC 4.98.1.1). Catalysed by protoporphyrin/coproporphyrin ferrochelatase: DHf2319_05880.

[Ubiquinone biosynthesis, prokaryotes, chorismate (+ polyprenyl-PP) => ubiquinol (module M00117, complete in this genome)]
1) Chorismate <=> 4-Hydroxybenzoate. 4-Hydroxybenzoate + Pyruvate <=> Chorismate (R01302, EC 4.1.3.40). Catalysed by chorismate lyase: DHf2319_07340.
2) 4-Hydroxybenzoate + all-trans-Polyprenyl diphosphate <=> 4-Hydroxy-3-polyprenylbenzoate. all-trans-Polyprenyl diphosphate + 4-Hydroxybenzoate <=> 4-Hydroxy-3-polyprenylbenzoate + Diphosphate (R05000, EC 2.5.1.39). Catalysed by 4-hydroxybenzoate polyprenyltransferase: ubiA (DHf2319_07480).
3) 4-Hydroxy-3-polyprenylbenzoate <=> 2-Polyprenylphenol. 2-Polyprenylphenol + CO2 <=> 4-Hydroxy-3-polyprenylbenzoate (R04985, EC 4.1.1.98). Catalysed by 4-hydroxy-3-polyprenylbenzoate decarboxylase: DHf2319_04215; flavin prenyltransferase: DHf2319_12585.
4) 2-Polyprenylphenol <=> 2-Polyprenyl-6-hydroxyphenol. 2-Polyprenylphenol + NADPH + H+ + Oxygen <=> 2-Polyprenyl-6-hydroxyphenol + NADP+ + H2O (R08768, EC 1.14.13.240). Catalysed by 2-polyprenylphenol 6-hydroxylase: DHf2319_12890.
5) 2-Polyprenyl-6-hydroxyphenol <=> 2-Polyprenyl-6-methoxyphenol. 2-Polyprenyl-6-hydroxyphenol + S-Adenosyl-L-methionine <=> 2-Polyprenyl-6-methoxyphenol + S-Adenosyl-L-homocysteine (R08769, EC 2.1.1.222). Catalysed by 2-polyprenyl-6-hydroxyphenyl methylase / 3-demethylubiquinone-9 3-methyltransferase: ubiG (DHf2319_10220).
6) 2-Polyprenyl-6-methoxyphenol <=> 2-Methoxy-6-all-trans-polyprenyl-1,4-benzoquinol. Reaction R12658.
7) 2-Methoxy-6-all-trans-polyprenyl-1,4-benzoquinol <=> 5-Methoxy-2-methyl-3-(all-trans-polyprenyl)benzene-1,4-diol. S-Adenosyl-L-methionine + 2-Methoxy-6-all-trans-polyprenyl-1,4-benzoquinol <=> S-Adenosyl-L-homocysteine + 5-Methoxy-2-methyl-3-(all-trans-polyprenyl)benzene-1,4-diol (R09737, EC 2.1.1.201). Catalysed by demethylmenaquinone methyltransferase / 2-methoxy-6-polyprenyl-1,4-benzoquinol methylase: ubiE (DHf2319_01685).
8) 5-Methoxy-2-methyl-3-(all-trans-polyprenyl)benzene-1,4-diol <=> 3-Demethylubiquinol. 5-Methoxy-2-methyl-3-(all-trans-polyprenyl)benzene-1,4-diol + Reduced acceptor + Oxygen <=> 3-Demethylubiquinol + Acceptor + H2O (R12067, EC 1.14.99.60). Catalysed by 3-demethoxyubiquinol 3-hydroxylase: coq7 (DHf2319_02260).
9) 3-Demethylubiquinol <=> Ubiquinol. S-Adenosyl-L-methionine + 3-Demethylubiquinol <=> S-Adenosyl-L-homocysteine + Ubiquinol (R12657, EC 2.1.1.64). Catalysed by 2-polyprenyl-6-hydroxyphenyl methylase / 3-demethylubiquinone-9 3-methyltransferase: ubiG.

[Shikimate pathway, phosphoenolpyruvate + erythrose-4P => chorismate (module M00022, complete in this genome)]
1) Phosphoenolpyruvate + D-Erythrose 4-phosphate <=> 2-Dehydro-3-deoxy-D-arabino-heptonate 7-phosphate. Phosphoenolpyruvate + D-Erythrose 4-phosphate + H2O <=> 2-Dehydro-3-deoxy-D-arabino-heptonate 7-phosphate + Orthophosphate (R01826, EC 2.5.1.54). Catalysed by 3-deoxy-7-phosphoheptulonate synthase: aroG (DHf2319_06730).
2) 2-Dehydro-3-deoxy-D-arabino-heptonate 7-phosphate <=> 3-Dehydroquinate. 2-Dehydro-3-deoxy-D-arabino-heptonate 7-phosphate <=> 3-Dehydroquinate + Orthophosphate (R03083, EC 4.2.3.4). Catalysed by 3-dehydroquinate synthase: aroB (DHf2319_00525).
3) 3-Dehydroquinate <=> 3-Dehydroshikimate. 3-Dehydroquinate <=> 3-Dehydroshikimate + H2O (R03084, EC 4.2.1.10). Catalysed by 3-dehydroquinate dehydratase II: aroQ (DHf2319_12190).
4) 3-Dehydroshikimate <=> Shikimate. Shikimate + NADP+ <=> 3-Dehydroshikimate + NADPH + H+ (R02413, EC 1.1.1.25). Catalysed by shikimate dehydrogenase: aroE (DHf2319_12220).
5) Shikimate <=> Shikimate 3-phosphate. ATP + Shikimate <=> ADP + Shikimate 3-phosphate (R02412, EC 2.7.1.71). Catalysed by shikimate kinase: DHf2319_00530.
6) Shikimate 3-phosphate <=> 5-O-(1-Carboxyvinyl)-3-phosphoshikimate. Phosphoenolpyruvate + Shikimate 3-phosphate <=> Orthophosphate + 5-O-(1-Carboxyvinyl)-3-phosphoshikimate (R03460, EC 2.5.1.19). Catalysed by 3-phosphoshikimate 1-carboxyvinyltransferase: aroA (DHf2319_10185).
7) 5-O-(1-Carboxyvinyl)-3-phosphoshikimate <=> Chorismate. 5-O-(1-Carboxyvinyl)-3-phosphoshikimate <=> Chorismate + Orthophosphate (R01714, EC 4.2.3.5). Catalysed by chorismate synthase: aroC (DHf2319_07960).

[Tryptophan biosynthesis, chorismate => tryptophan (module M00023, complete in this genome)]
1) Chorismate <=> Anthranilate. Chorismate + Ammonia <=> Anthranilate + Pyruvate + H2O (R00985, EC 4.1.3.27). Catalysed by anthranilate synthase component I: DHf2319_12915; anthranilate synthase component II: DHf2319_12920. Alternatively: Chorismate + L-Glutamine <=> Anthranilate + Pyruvate + L-Glutamate (R00986, EC 4.1.3.27). Catalysed by anthranilate synthase component I: DHf2319_12915; anthranilate synthase component II: DHf2319_12920.
2) Anthranilate <=> N-(5-Phospho-D-ribosyl)anthranilate. N-(5-Phospho-D-ribosyl)anthranilate + Diphosphate <=> Anthranilate + 5-Phospho-alpha-D-ribose 1-diphosphate (R01073, EC 2.4.2.18). Catalysed by anthranilate phosphoribosyltransferase: trpD (DHf2319_12925).
3) N-(5-Phospho-D-ribosyl)anthranilate <=> 1-(2-Carboxyphenylamino)-1-deoxy-D-ribulose 5-phosphate (R03509, EC 5.3.1.24). Catalysed by phosphoribosylanthranilate isomerase: DHf2319_07925.
4) 1-(2-Carboxyphenylamino)-1-deoxy-D-ribulose 5-phosphate <=> Indoleglycerol phosphate. 1-(2-Carboxyphenylamino)-1-deoxy-D-ribulose 5-phosphate <=> Indoleglycerol phosphate + CO2 + H2O (R03508, EC 4.1.1.48). Catalysed by indole-3-glycerol phosphate synthase: trpC (DHf2319_12930).
5) Indoleglycerol phosphate <=> L-Tryptophan. L-Serine + Indoleglycerol phosphate <=> L-Tryptophan + D-Glyceraldehyde 3-phosphate + H2O (R02722, EC 4.2.1.20). Catalysed by tryptophan synthase alpha chain: DHf2319_08990; tryptophan synthase beta chain: trpB (DHf2319_08995).

[Glyoxylate cycle (module M00012, complete in this genome)]
1) Acetyl-CoA + Oxaloacetate <=> Citrate. Citrate + CoA <=> Acetyl-CoA + H2O + Oxaloacetate (R00351, EC 2.3.3.1, 2.3.3.5). Catalysed by citrate synthase: DHf2319_01955, DHf2319_09240; 2-methylcitrate synthase: prpC (DHf2319_09285).
2) Citrate <=> cis-Aconitate. Citrate <=> cis-Aconitate + H2O (R01325, EC 4.2.1.3). Catalysed by aconitate hydratase 2 / 2-methylisocitrate dehydratase: acnB (DHf2319_09305); aconitate hydratase A / 2-methylisocitrate dehydratase: acnA (DHf2319_09310).
3) cis-Aconitate <=> Isocitrate. Isocitrate <=> cis-Aconitate + H2O (R01900, EC 4.2.1.3). Catalysed by aconitate hydratase 2 / 2-methylisocitrate dehydratase: acnB; aconitate hydratase A / 2-methylisocitrate dehydratase: acnA.
4) Isocitrate <=> Glyoxylate. Isocitrate <=> Succinate + Glyoxylate (R00479, EC 4.1.3.1). Catalysed by isocitrate/methylisocitrate lyase: aceA (DHf2319_04765).
5) Acetyl-CoA + Glyoxylate <=> (S)-Malate. (S)-Malate + CoA <=> Acetyl-CoA + H2O + Glyoxylate (R00472, EC 2.3.3.9). Catalysed by malate synthase: DHf2319_09040.
6) (S)-Malate <=> Oxaloacetate. (S)-Malate + NAD+ <=> Oxaloacetate + NADH + H+ (R00342, EC 1.1.1.37). Catalysed by malate dehydrogenase: DHf2319_09275.

[Threonine biosynthesis, aspartate => homoserine => threonine (module M00018, complete in this genome)]
1) L-Aspartate <=> 4-Phospho-L-aspartate. ATP + L-Aspartate <=> ADP + 4-Phospho-L-aspartate (R00480, EC 2.7.2.4). Catalysed by aspartate kinase: DHf2319_04610.
2) 4-Phospho-L-aspartate <=> L-Aspartate 4-semialdehyde. L-Aspartate 4-semialdehyde + Orthophosphate + NADP+ <=> 4-Phospho-L-aspartate + NADPH + H+ (R02291, EC 1.2.1.11). Catalysed by aspartate-semialdehyde dehydrogenase: asd (DHf2319_07940).
3) L-Aspartate 4-semialdehyde <=> L-Homoserine. L-Homoserine + NAD+ <=> L-Aspartate 4-semialdehyde + NADH + H+ (R01773, EC 1.1.1.3). Catalysed by homoserine dehydrogenase: DHf2319_08090. Alternatively: L-Homoserine + NADP+ <=> L-Aspartate 4-semialdehyde + NADPH + H+ (R01775, EC 1.1.1.3). Catalysed by homoserine dehydrogenase: DHf2319_08090.
4) L-Homoserine <=> O-Phospho-L-homoserine. ATP + L-Homoserine <=> ADP + O-Phospho-L-homoserine (R01771, EC 2.7.1.39). Catalysed by homoserine kinase type II: DHf2319_07985.
5) O-Phospho-L-homoserine <=> L-Threonine. O-Phospho-L-homoserine + H2O <=> L-Threonine + Orthophosphate (R01466, EC 4.2.3.1). Catalysed by threonine synthase: DHf2319_08085.

[Leucine biosynthesis, 2-oxoisovalerate => 2-oxoisocaproate (module M00432, complete in this genome)]
1) 3-Methyl-2-oxobutanoic acid + Acetyl-CoA <=> alpha-Isopropylmalate. alpha-Isopropylmalate + CoA <=> Acetyl-CoA + 3-Methyl-2-oxobutanoic acid + H2O (R01213, EC 2.3.3.13). Catalysed by 2-isopropylmalate synthase: leuA (DHf2319_01055).
2) alpha-Isopropylmalate <=> (2R,3S)-3-Isopropylmalate. alpha-Isopropylmalate <=> 2-Isopropylmaleate + H2O (R03968, EC 4.2.1.33). Catalysed by 3-isopropylmalate/(R)-2-methylmalate dehydratase large subunit: leuC (DHf2319_07955), leuC (DHf2319_11165), leuC (DHf2319_11270); 3-isopropylmalate/(R)-2-methylmalate dehydratase small subunit: leuD (DHf2319_07950), leuD (DHf2319_11160), leuD (DHf2319_11265). Then: (2R,3S)-3-Isopropylmalate <=> 2-Isopropylmaleate + H2O (R04001, EC 4.2.1.33). Catalysed by 3-isopropylmalate/(R)-2-methylmalate dehydratase large subunit: leuC; 3-isopropylmalate/(R)-2-methylmalate dehydratase small subunit: leuD.
3) (2R,3S)-3-Isopropylmalate => 4-Methyl-2-oxopentanoate. (2R,3S)-3-Isopropylmalate + NAD+ <=> (2S)-2-Isopropyl-3-oxosuccinate + NADH + H+ (R04426, EC 1.1.1.85). Catalysed by 3-isopropylmalate dehydrogenase: leuB (DHf2319_07945). Then: 4-Methyl-2-oxopentanoate + CO2 <=> (2S)-2-Isopropyl-3-oxosuccinate (R01652). Non-enzymatic.

[dTDP-L-Rha biosynthesis, Glc-1P => dTDP-L-Rha (module M00793, complete in this genome)]
1) D-Glucose 1-phosphate <=> dTDP-glucose. dTTP + D-Glucose 1-phosphate <=> Diphosphate + dTDP-glucose (R02328, EC 2.7.7.24). Catalysed by glucose-1-phosphate thymidylyltransferase: rfbA (DHf2319_13230).
2) dTDP-glucose <=> dTDP-4-oxo-6-deoxy-D-glucose. dTDP-glucose <=> dTDP-4-oxo-6-deoxy-D-glucose + H2O (R06513, EC 4.2.1.46). Catalysed by dTDP-glucose 4,6-dehydratase: rfbB (DHf2319_13225).
3) dTDP-4-oxo-6-deoxy-D-glucose <=> dTDP-4-dehydro-beta-L-rhamnose (R06514, EC 5.1.3.13). Catalysed by dTDP-4-dehydrorhamnose 3,5-epimerase: rfbC (DHf2319_13235).
4) dTDP-4-dehydro-beta-L-rhamnose <=> dTDP-L-rhamnose. dTDP-L-rhamnose + NADP+ <=> dTDP-4-dehydro-beta-L-rhamnose + NADPH + H+ (R02777, EC 1.1.1.133). Catalysed by dTDP-4-dehydrorhamnose reductase: rfbD (DHf2319_13205).

[Phenylalanine biosynthesis, chorismate => phenylpyruvate => phenylalanine (module M00024, complete in this genome)]
1) Chorismate <=> Prephenate (R01715, EC 5.4.99.5). Catalysed by chorismate mutase / prephenate dehydratase: pheA (DHf2319_10200).
2) Prephenate <=> Phenylpyruvate. Prephenate <=> Phenylpyruvate + H2O + CO2 (R01373, EC 4.2.1.51). Catalysed by chorismate mutase / prephenate dehydratase: pheA.
3) Phenylpyruvate <=> L-Phenylalanine. L-Phenylalanine + 2-Oxoglutarate <=> Phenylpyruvate + L-Glutamate (R00694, EC 2.6.1.57, 2.6.1.9). Catalysed by histidinol-phosphate aminotransferase: DHf2319_05045, DHf2319_10195; aromatic-amino-acid transaminase: DHf2319_07125.

[Riboflavin biosynthesis, plants and bacteria, GTP => riboflavin/FMN/FAD (module M00125, partly present)]
1) GTP <=> 2,5-Diamino-6-(5-phospho-D-ribosylamino)pyrimidin-4(3H)-one. GTP + 4 H2O <=> Formate + 2,5-Diamino-6-(5-phospho-D-ribosylamino)pyrimidin-4(3H)-one + 2 Orthophosphate (R00425, EC 3.5.4.25). Catalysed by GTP cyclohydrolase II: ribA (DHf2319_02335); 3,4-dihydroxy 2-butanone 4-phosphate synthase / GTP cyclohydrolase II: ribB (DHf2319_02410).
2) 2,5-Diamino-6-(5-phospho-D-ribosylamino)pyrimidin-4(3H)-one <=> 5-Amino-6-(5'-phosphoribosylamino)uracil. 2,5-Diamino-6-(5-phospho-D-ribosylamino)pyrimidin-4(3H)-one + H2O <=> 5-Amino-6-(5'-phosphoribosylamino)uracil + Ammonia (R03459, EC 3.5.4.26). Catalysed by diaminohydroxyphosphoribosylaminopyrimidine deaminase / 5-amino-6-(5-phosphoribosylamino)uracil reductase: ribD (DHf2319_12045).
3) 5-Amino-6-(5'-phosphoribosylamino)uracil <=> 5-Amino-6-(5'-phospho-D-ribitylamino)uracil. 5-Amino-6-(5'-phospho-D-ribitylamino)uracil + NADP+ <=> 5-Amino-6-(5'-phosphoribosylamino)uracil + NADPH + H+ (R03458, EC 1.1.1.193). Catalysed by diaminohydroxyphosphoribosylaminopyrimidine deaminase / 5-amino-6-(5-phosphoribosylamino)uracil reductase: ribD.
4) 5-Amino-6-(5'-phospho-D-ribitylamino)uracil <=> 5-Amino-6-(1-D-ribitylamino)uracil. Reaction R07280.
5) New starting compound: D-Ribulose 5-phosphate <=> L-3,4-Dihydroxybutan-2-one 4-phosphate. D-Ribulose 5-phosphate <=> L-3,4-Dihydroxybutan-2-one 4-phosphate + Formate (R07281, EC 4.1.99.12). Catalysed by 3,4-dihydroxy 2-butanone 4-phosphate synthase / GTP cyclohydrolase II: ribB.
6) 5-Amino-6-(1-D-ribitylamino)uracil + L-3,4-Dihydroxybutan-2-one 4-phosphate <=> 6,7-Dimethyl-8-(D-ribityl)lumazine. 5-Amino-6-(1-D-ribitylamino)uracil + L-3,4-Dihydroxybutan-2-one 4-phosphate <=> 6,7-Dimethyl-8-(D-ribityl)lumazine + 2 H2O + Orthophosphate (R04457, EC 2.5.1.78). Catalysed by 6,7-dimethyl-8-ribityllumazine synthase: DHf2319_02415.
7) 6,7-Dimethyl-8-(D-ribityl)lumazine <=> Riboflavin. 2 6,7-Dimethyl-8-(D-ribityl)lumazine <=> Riboflavin + 5-Amino-6-(1-D-ribitylamino)uracil (R00066, EC 2.5.1.9). Catalysed by riboflavin synthase: DHf2319_12040.
8) Riboflavin <=> FMN. ATP + Riboflavin <=> ADP + FMN (R00549, EC 2.7.1.26). Catalysed by riboflavin kinase / FMN adenylyltransferase: DHf2319_07040.
9) FMN <=> FAD. ATP + FMN <=> Diphosphate + FAD (R00161, EC 2.7.7.2). Catalysed by riboflavin kinase / FMN adenylyltransferase: DHf2319_07040.

[C5 isoprenoid biosynthesis, non-mevalonate pathway (module M00096, partly present)]
1) D-Glyceraldehyde 3-phosphate + Pyruvate <=> 1-Deoxy-D-xylulose 5-phosphate. Pyruvate + D-Glyceraldehyde 3-phosphate <=> 1-Deoxy-D-xylulose 5-phosphate + CO2 (R05636, EC 2.2.1.7). Catalysed by 1-deoxy-D-xylulose-5-phosphate synthase: dxs (DHf2319_08145).
2) 1-Deoxy-D-xylulose 5-phosphate <=> 2-C-Methyl-D-erythritol 4-phosphate. 2-C-Methyl-D-erythritol 4-phosphate + NADP+ <=> 1-Deoxy-D-xylulose 5-phosphate + NADPH + H+ (R05688, EC 1.1.1.267). Catalysed by 1-deoxy-D-xylulose-5-phosphate reductoisomerase: DHf2319_07650.
3) 2-C-Methyl-D-erythritol 4-phosphate <=> 4-(Cytidine 5'-diphospho)-2-C-methyl-D-erythritol. 2-C-Methyl-D-erythritol 4-phosphate + CTP <=> 4-(Cytidine 5'-diphospho)-2-C-methyl-D-erythritol + Diphosphate (R05633, EC 2.7.7.60). Catalysed by 2-C-methyl-D-erythritol 4-phosphate cytidylyltransferase: DHf2319_03875.
4) 4-(Cytidine 5'-diphospho)-2-C-methyl-D-erythritol <=> 2-Phospho-4-(cytidine 5'-diphospho)-2-C-methyl-D-erythritol. 4-(Cytidine 5'-diphospho)-2-C-methyl-D-erythritol + ATP <=> 2-Phospho-4-(cytidine 5'-diphospho)-2-C-methyl-D-erythritol + ADP (R05634, EC 2.7.1.148). Catalysed by 4-diphosphocytidyl-2-C-methyl-D-erythritol kinase: ispE (DHf2319_02295).
5) 2-Phospho-4-(cytidine 5'-diphospho)-2-C-methyl-D-erythritol <=> 2-C-Methyl-D-erythritol 2,4-cyclodiphosphate. 2-Phospho-4-(cytidine 5'-diphospho)-2-C-methyl-D-erythritol <=> 2-C-Methyl-D-erythritol 2,4-cyclodiphosphate + CMP (R05637, EC 4.6.1.12). Catalysed by 2-C-methyl-D-erythritol 2,4-cyclodiphosphate synthase: DHf2319_03880.
6) 2-C-Methyl-D-erythritol 2,4-cyclodiphosphate <=> 1-Hydroxy-2-methyl-2-butenyl 4-diphosphate. 2-C-Methyl-D-erythritol 2,4-cyclodiphosphate + 2 Reduced ferredoxin <=> 1-Hydroxy-2-methyl-2-butenyl 4-diphosphate + H2O + 2 Oxidized ferredoxin (R08689, EC 1.17.7.1). Catalysed by (E)-4-hydroxy-3-methylbut-2-enyl-diphosphate synthase: ispG (DHf2319_05020). Alternatively: 1-Hydroxy-2-methyl-2-butenyl 4-diphosphate + H2O + Oxidized flavodoxin <=> 2-C-Methyl-D-erythritol 2,4-cyclodiphosphate + Reduced flavodoxin (R10859, EC 1.17.7.3). Catalysed by (E)-4-hydroxy-3-methylbut-2-enyl-diphosphate synthase: ispG.
7) 1-Hydroxy-2-methyl-2-butenyl 4-diphosphate <=> Isopentenyl diphosphate. 1-Hydroxy-2-methyl-2-butenyl 4-diphosphate + 2 Reduced ferredoxin + 2 H+ <=> Isopentenyl diphosphate + 2 Oxidized ferredoxin + H2O (R05884, EC 1.17.7.4). Catalysed by 4-hydroxy-3-methylbut-2-en-1-yl diphosphate reductase: ispH (DHf2319_08610).
8) Isopentenyl diphosphate <=> Dimethylallyl diphosphate. Reaction R01123.

[Lysine biosynthesis, DAP aminotransferase pathway, aspartate => lysine (module M00527, partly present)]
1) L-Aspartate <=> 4-Phospho-L-aspartate. Reaction R00480 (DHf2319_04610), as in step 1 of module M00018.
2) 4-Phospho-L-aspartate <=> L-Aspartate 4-semialdehyde. Reaction R02291 (asd), as in step 2 of module M00018.
3) L-Aspartate 4-semialdehyde <=> (2S,4S)-4-Hydroxy-2,3,4,5-tetrahydrodipicolinate. L-Aspartate 4-semialdehyde + Pyruvate <=> (2S,4S)-4-Hydroxy-2,3,4,5-tetrahydrodipicolinate + H2O (R10147, EC 4.3.3.7). Catalysed by 4-hydroxy-tetrahydrodipicolinate synthase: DHf2319_04415, DHf2319_11070.
4) (2S,4S)-4-Hydroxy-2,3,4,5-tetrahydrodipicolinate <=> 2,3,4,5-Tetrahydrodipicolinate. 2,3,4,5-Tetrahydrodipicolinate + NAD+ + H2O <=> (2S,4S)-4-Hydroxy-2,3,4,5-tetrahydrodipicolinate + NADH + H+ (R04198, EC 1.17.1.8). Catalysed by 4-hydroxy-tetrahydrodipicolinate reductase: dapB (DHf2319_05850). Alternatively: 2,3,4,5-Tetrahydrodipicolinate + NADP+ + H2O <=> (2S,4S)-4-Hydroxy-2,3,4,5-tetrahydrodipicolinate + NADPH + H+ (R04199, EC 1.17.1.8). Catalysed by 4-hydroxy-tetrahydrodipicolinate reductase: dapB.
5) 2,3,4,5-Tetrahydrodipicolinate <=> LL-2,6-Diaminoheptanedioate. Reaction R07613.
6) LL-2,6-Diaminoheptanedioate <=> meso-2,6-Diaminoheptanedioate (R02735, EC 5.1.1.7). Catalysed by diaminopimelate epimerase: dapF (DHf2319_13060).
7) meso-2,6-Diaminoheptanedioate <=> L-Lysine. meso-2,6-Diaminoheptanedioate <=> L-Lysine + CO2 (R00451, EC 4.1.1.20). Catalysed by diaminopimelate decarboxylase: lysA (DHf2319_00550).

[Pantothenate biosynthesis, valine/L-aspartate => pantothenate (module M00119, partly present)]
1) L-Valine <=> 3-Methyl-2-oxobutanoic acid. Reaction R01214 (DHf2319_00465), as in step 5 of module M00019.
2) 3-Methyl-2-oxobutanoic acid <=> 2-Dehydropantoate. 5,10-Methylenetetrahydrofolate + 3-Methyl-2-oxobutanoic acid + H2O <=> Tetrahydrofolate + 2-Dehydropantoate (R01226, EC 2.1.2.11). Catalysed by 3-methyl-2-oxobutanoate hydroxymethyltransferase: panB (DHf2319_01075).
3) 2-Dehydropantoate <=> (R)-Pantoate. Reaction R02472.
4) New starting compound: L-Aspartate <=> beta-Alanine. L-Aspartate <=> beta-Alanine + CO2 (R00489, EC 4.1.1.15). Catalysed by glutamate decarboxylase: DHf2319_11325.
5) (R)-Pantoate + beta-Alanine <=> Pantothenate. ATP + (R)-Pantoate + beta-Alanine <=> AMP + Diphosphate + Pantothenate (R02473, EC 6.3.2.1). Catalysed by pantoate--beta-alanine ligase: DHf2319_12330.

[Ornithine-ammonia cycle (module M00978, partly present)]
1) Ammonia <=> L-Glutamine. Reaction R00253.
2) L-Glutamine <=> Carbamoyl phosphate. 2 ATP + L-Glutamine + HCO3- + H2O <=> 2 ADP + Orthophosphate + L-Glutamate + Carbamoyl phosphate (R00575, EC 6.3.5.5). Catalysed by carbamoyl-phosphate synthase large subunit: carB (DHf2319_10825); carbamoyl-phosphate synthase small subunit: carA (DHf2319_10830).
3) Carbamoyl phosphate <=> L-Citrulline. Carbamoyl phosphate + L-Ornithine <=> Orthophosphate + L-Citrulline (R01398, EC 2.1.3.3). Catalysed by ornithine carbamoyltransferase: argF (DHf2319_06915).
4) L-Citrulline <=> N-(L-Arginino)succinate. ATP + L-Citrulline + L-Aspartate <=> AMP + Diphosphate + N-(L-Arginino)succinate (R01954, EC 6.3.4.5). Catalysed by argininosuccinate synthase: DHf2319_06910.
5) N-(L-Arginino)succinate <=> L-Arginine. N-(L-Arginino)succinate <=> Fumarate + L-Arginine (R01086, EC 4.3.2.1). Catalysed by argininosuccinate lyase: argH (DHf2319_07315).
6) L-Arginine <=> CO2 + Ammonia. Reaction R13308.

[C10-C20 isoprenoid biosynthesis, bacteria (module M00364, partly present)]
1) Dimethylallyl diphosphate + Isopentenyl diphosphate <=> Geranyl diphosphate. Dimethylallyl diphosphate + Isopentenyl diphosphate <=> Diphosphate + Geranyl diphosphate (R01658, EC 2.5.1.1). Catalysed by farnesyl diphosphate synthase: DHf2319_08150.
2) Geranyl diphosphate + Isopentenyl diphosphate <=> trans,trans-Farnesyl diphosphate. Geranyl diphosphate + Isopentenyl diphosphate <=> Diphosphate + trans,trans-Farnesyl diphosphate (R02003, EC 2.5.1.10). Catalysed by farnesyl diphosphate synthase: DHf2319_08150.
3) trans,trans-Farnesyl diphosphate + Isopentenyl diphosphate <=> Geranylgeranyl diphosphate. Reaction R02061.

[Further reactions]
Geranylgeranyl diphosphate <=> Prephytoene diphosphate. 2 Geranylgeranyl diphosphate <=> Diphosphate + Prephytoene diphosphate (R02065, EC 2.5.1.32). Catalysed by 15-cis-phytoene synthase: hpnD (DHf2319_08070).
Prephytoene diphosphate <=> 15-cis-Phytoene. Prephytoene diphosphate <=> Diphosphate + 15-cis-Phytoene (R04218, EC 2.5.1.32). Catalysed by 15-cis-phytoene synthase: hpnD.
Acetyl-CoA <=> Acetoacetyl-CoA. 2 Acetyl-CoA <=> CoA + Acetoacetyl-CoA (R00238, EC 2.3.1.9). Catalysed by acetyl-CoA C-acetyltransferase: DHf2319_06465, DHf2319_07790, DHf2319_08625.
trans-Anhydromevalonate 5-phosphate <=> Isopentenyl phosphate. trans-Anhydromevalonate 5-phosphate <=> Isopentenyl phosphate + CO2 (R12895, EC 4.1.1.126). Catalysed by flavin prenyltransferase: DHf2319_12585.
2-Phosphoglycolate <=> Glycolate. 2-Phosphoglycolate + H2O <=> Glycolate + Orthophosphate (R01334, EC 3.1.3.18). Catalysed by phosphoglycolate phosphatase: DHf2319_08960, DHf2319_12910.
Glycolate + Oxygen <=> Glyoxylate + Hydrogen peroxide (R00475, EC 1.1.3.15). Catalysed by glycolate dehydrogenase FAD-linked subunit: DHf2319_06740; glycolate dehydrogenase FAD-binding subunit: glcE (DHf2319_06745); glycolate dehydrogenase iron-sulfur subunit: glcF (DHf2319_06750).
Glyoxylate + L-Glutamate <=> 2-Oxoglutarate + Glycine. Glycine + 2-Oxoglutarate <=> Glyoxylate + L-Glutamate (R00372, EC 2.6.1.44). Catalysed by alanine-glyoxylate transaminase / serine-glyoxylate transaminase / serine-pyruvate transaminase: DHf2319_03175, DHf2319_05905.
Glycine <=> L-Serine. 5,10-Methylenetetrahydrofolate + Glycine + H2O <=> Tetrahydrofolate + L-Serine (R00945, EC 2.1.2.1). Catalysed by glycine hydroxymethyltransferase: DHf2319_12055.
L-Serine + Glyoxylate <=> Hydroxypyruvate + Glycine (R00588, EC 2.6.1.45). Catalysed by alanine-glyoxylate transaminase / serine-glyoxylate transaminase / serine-pyruvate transaminase: DHf2319_03175, DHf2319_05905.
Hydroxypyruvate <=> D-Glycerate. D-Glycerate + NAD+ <=> Hydroxypyruvate + NADH + H+ (R01388, EC 1.1.1.29). Catalysed by glycerate dehydrogenase: DHf2319_09375.
Glycine <=> Ammonia. Glycine + Tetrahydrofolate + NAD+ <=> 5,10-Methylenetetrahydrofolate + Ammonia + CO2 + NADH + H+ (R01221, EC 1.4.1.27). Catalysed by glycine cleavage system P protein (glycine dehydrogenase): gcvP (DHf2319_02240); dihydrolipoyl dehydrogenase: DHf2319_06105, lpdA (DHf2319_06440), lpdA (DHf2319_09220); glycine cleavage system T protein (aminomethyltransferase): gcvT (DHf2319_02230); glycine cleavage system H protein: gcvH (DHf2319_02235).
Demethylmenaquinol <=> Menaquinol. Demethylmenaquinol + S-Adenosyl-L-methionine <=> Menaquinol + S-Adenosyl-L-homocysteine (R09736, EC 2.1.1.163). Catalysed by demethylmenaquinone methyltransferase / 2-methoxy-6-polyprenyl-1,4-benzoquinol methylase: ubiE.
D-Fructose 6-phosphate <=> D-Mannose 6-phosphate. D-Mannose 6-phosphate <=> D-Fructose 6-phosphate (R00772, EC 5.3.1.8). Catalysed by mannose-1-phosphate guanylyltransferase / mannose-6-phosphate isomerase: DHf2319_00340.
D-Mannose 6-phosphate <=> D-Mannose 1-phosphate (R01818, EC 5.4.2.8). Catalysed by phosphomannomutase / phosphoglucomutase: DHf2319_02270.
D-Mannose 1-phosphate <=> GDP-mannose. GTP + D-Mannose 1-phosphate <=> Diphosphate + GDP-mannose (R00885, EC 2.7.7.13). Catalysed by mannose-1-phosphate guanylyltransferase / mannose-6-phosphate isomerase: DHf2319_00340.
Uroporphyrinogen III <=> Precorrin 2. 2 S-Adenosyl-L-methionine + Uroporphyrinogen III <=> 2 S-Adenosyl-L-homocysteine + Precorrin 2 (R03194, EC 2.1.1.107). Catalysed by uroporphyrin-III C-methyltransferase: DHf2319_09755.
